Citrate cycle (TCA cycle) - Candidatus Carsonella ruddii PC
KEGG pathway crv00020
Organism: Candidatus Carsonella ruddii PC (Prokaryotes > Bacteria > other Gammaproteobacteria > Carsonella)
Derived from the reference map by orthology, which does not show that the pathway is active here.
Class: Metabolism > Carbohydrate metabolism

[Reactions]
Succinyl-CoA <=> Succinate. ATP + Succinate + CoA <=> ADP + Orthophosphate + Succinyl-CoA (R00405, EC 6.2.1.5). Catalysed by succinyl-CoA synthetase alpha subunit: sucD (A357_0118); succinyl-CoA synthetase beta subunit: sucC (A357_0119).
(S)-Malate => Oxaloacetate. (S)-Malate + Quinone <=> Oxaloacetate + Hydroquinone (R00361, EC 1.1.5.4). Catalysed by malate dehydrogenase (quinone): mqo (A357_0130).
